Heavy Metal Tolerance in Pseudomonas putida KT2440
Subsystem of m9-EX_ttdca_e:3.19-myristic_acidContext_Model (extrevaro/e-merlin), a genome-scale metabolic model of Pseudomonas putida KT2440. It holds 4 reactions and 4 genes.
The model file names no subsystems; reactions are grouped by the subsystem or pathway that their identifiers have in BiGG, VMH, KEGG or MetaCyc, so a group may be only a fragment of its pathway.

reaction | equation | compartment | EC | gene rule | PMID
ASO3t2pp: Arsenite transporter via proton antiport  periplasm | Arsenite [cytosol] + H+ [periplasm] -> Arsenite [periplasm] + H+ [cytosol] | several | - | PP_1929 or PP_2717 | -
CRO2t3pp: Chromite transport out via proton antiport  cytoplasm to periplasm | Chromite [cytosol] + H+ [periplasm] -> Chromite [periplasm] + H+ [cytosol] | several | - | PP_2556 | -
PB2abcpp: Lead  Pb2  ABC transporter  efflux  periplasm | ATP C10H12N5O13P3 [cytosol] + H2O [cytosol] + Pb2 [cytosol] -> ADP C10H12N5O10P2 [cytosol] + H+ [cytosol] + Pb2 [periplasm] + Phosphate [cytosol] | several | - | PP_5139 | -
SBO3t2pp: Antimonite transporter via proton antiport  periplasm | H+ [periplasm] + Antimonite [cytosol] -> H+ [cytosol] + Antimonite [periplasm] | several | - | PP_1929 or PP_2717 | -